84112.3 (emmamglass/PATHGENN): Streptomycin biosynthesis
Organism: Eggerthella lenta
6 reactions and 6 genes.
The model file names no subsystems; reactions are grouped by the subsystem or pathway that their identifiers have in BiGG, VMH, KEGG or MetaCyc, so a group may be only a fragment of its pathway.
Gene identifiers with a prefix, such as agv:OJF2_43990, appear to be sequence matches in KEGG and can belong to other species.

- L-Inositol + NAD <=> 2-Inosose + NADH + H+ in the cytosol. myo-Inositol:NAD+ 2-oxidoreductase (EC 1.1.1.18), encoded by agv:OJF2_43990.
- ATP + D-Glucose <=> ADP + H+ + D-glucose-6-phosphate in the cytosol. Hexokinase (EC 2.7.1.1, 2.7.1.2), encoded by ele:Elen_2151.
- TTP + Glucose-1-phosphate <=> PPi + dTDPglucose in the cytosol. Dttp:Alpha-D-Glucose-1-Phosphate Thymidylyltransferase (EC 2.7.7.24), encoded by ele:Elen_2049.
- dTDPglucose => H2O + dTDP-4-oxo-6-deoxy-D-glucose in the cytosol. Dtdp-Glucose 4,6-Dehydratase (EC 4.2.1.46), encoded by ele:Elen_2044.
- dTDP-4-oxo-6-deoxy-D-glucose <=> dTDP-4-oxo-L-rhamnose in the cytosol. dTDP-4-dehydro-6-deoxy-D-glucose 3,5-epimerase (EC 5.1.3.13), encoded by ele:Elen_2043.
- NADPH + H+ + dTDP-4-oxo-L-rhamnose <=> dTDP-rhamnose + NADP in the cytosol. Dtdp-4-Dehydrorhamnose Reductase (EC 1.1.1.133), encoded by ele:Elen_2048.

Genes: agv:OJF2_43990, ele:Elen_2043, ele:Elen_2151, ele:Elen_2044, ele:Elen_2049, ele:Elen_2048